ecModel (SysBioChalmers/EnzymeConstrained_humanModels): Glycerolipid metabolism (part 2 of 2)
Organism: Homo sapiens
424 reactions and 77 genes.

reaction | equation | compartment | EC | gene rule | PMID
HMR_0521No1: (No1) | 0.0030259 prot_Q9HCL2 [extracellular] + pmet_HMR_0521 [cytosol] → 1-acylglycerol-3P-hexecose [cytosol] + CoA [cytosol] | several | - | GPAM | -
HMR_0521No2: (No2) | 0.0030259 prot_Q53EU6 [extracellular] + pmet_HMR_0521 [cytosol] → 1-acylglycerol-3P-hexecose [cytosol] + CoA [cytosol] | several | - | GPAT3 | -
HMR_0521No3: (No3) | 0.0030259 prot_Q86UL3 [extracellular] + pmet_HMR_0521 [cytosol] → 1-acylglycerol-3P-hexecose [cytosol] + CoA [cytosol] | several | - | GPAT4 | -
HMR_0521No4: (No4) | 0.0030259 prot_Q6NUI2 [extracellular] + pmet_HMR_0521 [cytosol] → 1-acylglycerol-3P-hexecose [cytosol] + CoA [cytosol] | several | - | GPAT2 | -
arm_HMR_0522: (arm) | linolenoyl-CoA + sn-glycerol-3-phosphate → pmet_HMR_0522 | cytosol | - | GPAM or GPAT3 or GPAT4 or GPAT2 | -
HMR_0522No1: (No1) | 0.0030259 prot_Q9HCL2 [extracellular] + pmet_HMR_0522 [cytosol] → 1-acylglycerol-3P-linolen [cytosol] + CoA [cytosol] | several | - | GPAM | -
HMR_0522No2: (No2) | 0.0030259 prot_Q53EU6 [extracellular] + pmet_HMR_0522 [cytosol] → 1-acylglycerol-3P-linolen [cytosol] + CoA [cytosol] | several | - | GPAT3 | -
HMR_0522No3: (No3) | 0.0030259 prot_Q86UL3 [extracellular] + pmet_HMR_0522 [cytosol] → 1-acylglycerol-3P-linolen [cytosol] + CoA [cytosol] | several | - | GPAT4 | -
HMR_0522No4: (No4) | 0.0030259 prot_Q6NUI2 [extracellular] + pmet_HMR_0522 [cytosol] → 1-acylglycerol-3P-linolen [cytosol] + CoA [cytosol] | several | - | GPAT2 | -
arm_HMR_0523: (arm) | (6Z,9Z,12Z,15Z)-octadecatetraenoyl-CoA + sn-glycerol-3-phosphate → pmet_HMR_0523 | cytosol | - | GPAM or GPAT3 or GPAT4 or GPAT2 | -
HMR_0523No1: (No1) | 0.0030259 prot_Q9HCL2 [extracellular] + pmet_HMR_0523 [cytosol] → 1-acylglycerol-3P-6,9,12,15-octa [cytosol] + CoA [cytosol] | several | - | GPAM | -
HMR_0523No2: (No2) | 0.0030259 prot_Q53EU6 [extracellular] + pmet_HMR_0523 [cytosol] → 1-acylglycerol-3P-6,9,12,15-octa [cytosol] + CoA [cytosol] | several | - | GPAT3 | -
HMR_0523No3: (No3) | 0.0030259 prot_Q86UL3 [extracellular] + pmet_HMR_0523 [cytosol] → 1-acylglycerol-3P-6,9,12,15-octa [cytosol] + CoA [cytosol] | several | - | GPAT4 | -
HMR_0523No4: (No4) | 0.0030259 prot_Q6NUI2 [extracellular] + pmet_HMR_0523 [cytosol] → 1-acylglycerol-3P-6,9,12,15-octa [cytosol] + CoA [cytosol] | several | - | GPAT2 | -
arm_HMR_0524: (arm) | (8Z,11Z,14Z,17Z)-eicosatetraenoyl-CoA + sn-glycerol-3-phosphate → pmet_HMR_0524 | cytosol | - | GPAM or GPAT3 or GPAT4 or GPAT2 | -
HMR_0524No1: (No1) | 0.0030259 prot_Q9HCL2 [extracellular] + pmet_HMR_0524 [cytosol] → 1-acylglycerol-3P-8,11,14,17-eico [cytosol] + CoA [cytosol] | several | - | GPAM | -
HMR_0524No2: (No2) | 0.0030259 prot_Q53EU6 [extracellular] + pmet_HMR_0524 [cytosol] → 1-acylglycerol-3P-8,11,14,17-eico [cytosol] + CoA [cytosol] | several | - | GPAT3 | -
HMR_0524No3: (No3) | 0.0030259 prot_Q86UL3 [extracellular] + pmet_HMR_0524 [cytosol] → 1-acylglycerol-3P-8,11,14,17-eico [cytosol] + CoA [cytosol] | several | - | GPAT4 | -
HMR_0524No4: (No4) | 0.0030259 prot_Q6NUI2 [extracellular] + pmet_HMR_0524 [cytosol] → 1-acylglycerol-3P-8,11,14,17-eico [cytosol] + CoA [cytosol] | several | - | GPAT2 | -
arm_HMR_0525: (arm) | (5Z,8Z,11Z,14Z,17Z)-eicosapentaenoyl-CoA + sn-glycerol-3-phosphate → pmet_HMR_0525 | cytosol | - | GPAM or GPAT3 or GPAT4 or GPAT2 | -
HMR_0525No1: (No1) | 0.0030259 prot_Q9HCL2 [extracellular] + pmet_HMR_0525 [cytosol] → 1-acylglycerol-3P-5,8,11,14,17-eico [cytosol] + CoA [cytosol] | several | - | GPAM | -
HMR_0525No2: (No2) | 0.0030259 prot_Q53EU6 [extracellular] + pmet_HMR_0525 [cytosol] → 1-acylglycerol-3P-5,8,11,14,17-eico [cytosol] + CoA [cytosol] | several | - | GPAT3 | -
HMR_0525No3: (No3) | 0.0030259 prot_Q86UL3 [extracellular] + pmet_HMR_0525 [cytosol] → 1-acylglycerol-3P-5,8,11,14,17-eico [cytosol] + CoA [cytosol] | several | - | GPAT4 | -
HMR_0525No4: (No4) | 0.0030259 prot_Q6NUI2 [extracellular] + pmet_HMR_0525 [cytosol] → 1-acylglycerol-3P-5,8,11,14,17-eico [cytosol] + CoA [cytosol] | several | - | GPAT2 | -
arm_HMR_0526: (arm) | (7Z,10Z,13Z,16Z,19Z)-docosapentaenoyl-CoA + sn-glycerol-3-phosphate → pmet_HMR_0526 | cytosol | - | GPAM or GPAT3 or GPAT4 or GPAT2 | -
HMR_0526No1: (No1) | 0.0030259 prot_Q9HCL2 [extracellular] + pmet_HMR_0526 [cytosol] → 1-acylglycerol-3P-7,10,13,16,19-docosa [cytosol] + CoA [cytosol] | several | - | GPAM | -
HMR_0526No2: (No2) | 0.0030259 prot_Q53EU6 [extracellular] + pmet_HMR_0526 [cytosol] → 1-acylglycerol-3P-7,10,13,16,19-docosa [cytosol] + CoA [cytosol] | several | - | GPAT3 | -
HMR_0526No3: (No3) | 0.0030259 prot_Q86UL3 [extracellular] + pmet_HMR_0526 [cytosol] → 1-acylglycerol-3P-7,10,13,16,19-docosa [cytosol] + CoA [cytosol] | several | - | GPAT4 | -
HMR_0526No4: (No4) | 0.0030259 prot_Q6NUI2 [extracellular] + pmet_HMR_0526 [cytosol] → 1-acylglycerol-3P-7,10,13,16,19-docosa [cytosol] + CoA [cytosol] | several | - | GPAT2 | -
arm_HMR_0527: (arm) | (9Z,12Z,15Z,18Z,21Z)-tetracosapentaenoyl-CoA + sn-glycerol-3-phosphate → pmet_HMR_0527 | cytosol | - | GPAM or GPAT3 or GPAT4 or GPAT2 | -
HMR_0527No1: (No1) | 0.0030259 prot_Q9HCL2 [extracellular] + pmet_HMR_0527 [cytosol] → 1-acylglycerol-3P-9,12,15,18,21-tetra [cytosol] + CoA [cytosol] | several | - | GPAM | -
HMR_0527No2: (No2) | 0.0030259 prot_Q53EU6 [extracellular] + pmet_HMR_0527 [cytosol] → 1-acylglycerol-3P-9,12,15,18,21-tetra [cytosol] + CoA [cytosol] | several | - | GPAT3 | -
HMR_0527No3: (No3) | 0.0030259 prot_Q86UL3 [extracellular] + pmet_HMR_0527 [cytosol] → 1-acylglycerol-3P-9,12,15,18,21-tetra [cytosol] + CoA [cytosol] | several | - | GPAT4 | -
HMR_0527No4: (No4) | 0.0030259 prot_Q6NUI2 [extracellular] + pmet_HMR_0527 [cytosol] → 1-acylglycerol-3P-9,12,15,18,21-tetra [cytosol] + CoA [cytosol] | several | - | GPAT2 | -
arm_HMR_0528: (arm) | (6Z,9Z,12Z,15Z,18Z,21Z)-tetracosahexaenoyl-CoA + sn-glycerol-3-phosphate → pmet_HMR_0528 | cytosol | - | GPAM or GPAT3 or GPAT4 or GPAT2 | -
HMR_0528No1: (No1) | 0.0030259 prot_Q9HCL2 [extracellular] + pmet_HMR_0528 [cytosol] → 1-acylglycerol-3P-6,9,12,15,18,21-tetra [cytosol] + CoA [cytosol] | several | - | GPAM | -
HMR_0528No2: (No2) | 0.0030259 prot_Q53EU6 [extracellular] + pmet_HMR_0528 [cytosol] → 1-acylglycerol-3P-6,9,12,15,18,21-tetra [cytosol] + CoA [cytosol] | several | - | GPAT3 | -
HMR_0528No3: (No3) | 0.0030259 prot_Q86UL3 [extracellular] + pmet_HMR_0528 [cytosol] → 1-acylglycerol-3P-6,9,12,15,18,21-tetra [cytosol] + CoA [cytosol] | several | - | GPAT4 | -
HMR_0528No4: (No4) | 0.0030259 prot_Q6NUI2 [extracellular] + pmet_HMR_0528 [cytosol] → 1-acylglycerol-3P-6,9,12,15,18,21-tetra [cytosol] + CoA [cytosol] | several | - | GPAT2 | -
arm_HMR_0529: (arm) | (4Z,7Z,10Z,13Z,16Z,19Z)-docosahexaenoyl-CoA + sn-glycerol-3-phosphate → pmet_HMR_0529 | cytosol | - | GPAM or GPAT3 or GPAT4 or GPAT2 | -
HMR_0529No1: (No1) | 0.0030259 prot_Q9HCL2 [extracellular] + pmet_HMR_0529 [cytosol] → 1-acylglycerol-3P-4,7,10,13,16,19-doco [cytosol] + CoA [cytosol] | several | - | GPAM | -
HMR_0529No2: (No2) | 0.0030259 prot_Q53EU6 [extracellular] + pmet_HMR_0529 [cytosol] → 1-acylglycerol-3P-4,7,10,13,16,19-doco [cytosol] + CoA [cytosol] | several | - | GPAT3 | -
HMR_0529No3: (No3) | 0.0030259 prot_Q86UL3 [extracellular] + pmet_HMR_0529 [cytosol] → 1-acylglycerol-3P-4,7,10,13,16,19-doco [cytosol] + CoA [cytosol] | several | - | GPAT4 | -
HMR_0529No4: (No4) | 0.0030259 prot_Q6NUI2 [extracellular] + pmet_HMR_0529 [cytosol] → 1-acylglycerol-3P-4,7,10,13,16,19-doco [cytosol] + CoA [cytosol] | several | - | GPAT2 | -
arm_HMR_0530: (arm) | (11Z,14Z,17Z)-eicosatrienoyl-CoA + sn-glycerol-3-phosphate → pmet_HMR_0530 | cytosol | - | GPAM or GPAT3 or GPAT4 or GPAT2 | -
HMR_0530No1: (No1) | 0.0030259 prot_Q9HCL2 [extracellular] + pmet_HMR_0530 [cytosol] → 1-acylglycerol-3P-11,14,17-eico [cytosol] + CoA [cytosol] | several | - | GPAM | -
HMR_0530No2: (No2) | 0.0030259 prot_Q53EU6 [extracellular] + pmet_HMR_0530 [cytosol] → 1-acylglycerol-3P-11,14,17-eico [cytosol] + CoA [cytosol] | several | - | GPAT3 | -
HMR_0530No3: (No3) | 0.0030259 prot_Q86UL3 [extracellular] + pmet_HMR_0530 [cytosol] → 1-acylglycerol-3P-11,14,17-eico [cytosol] + CoA [cytosol] | several | - | GPAT4 | -
HMR_0530No4: (No4) | 0.0030259 prot_Q6NUI2 [extracellular] + pmet_HMR_0530 [cytosol] → 1-acylglycerol-3P-11,14,17-eico [cytosol] + CoA [cytosol] | several | - | GPAT2 | -
arm_HMR_0531: (arm) | 13,16,19-docosatrienoyl-CoA + sn-glycerol-3-phosphate → pmet_HMR_0531 | cytosol | - | GPAM or GPAT3 or GPAT4 or GPAT2 | -
HMR_0531No1: (No1) | 0.0030259 prot_Q9HCL2 [extracellular] + pmet_HMR_0531 [cytosol] → 1-acylglycerol-3P-13,16,19-doco [cytosol] + CoA [cytosol] | several | - | GPAM | -
HMR_0531No2: (No2) | 0.0030259 prot_Q53EU6 [extracellular] + pmet_HMR_0531 [cytosol] → 1-acylglycerol-3P-13,16,19-doco [cytosol] + CoA [cytosol] | several | - | GPAT3 | -
HMR_0531No3: (No3) | 0.0030259 prot_Q86UL3 [extracellular] + pmet_HMR_0531 [cytosol] → 1-acylglycerol-3P-13,16,19-doco [cytosol] + CoA [cytosol] | several | - | GPAT4 | -
HMR_0531No4: (No4) | 0.0030259 prot_Q6NUI2 [extracellular] + pmet_HMR_0531 [cytosol] → 1-acylglycerol-3P-13,16,19-doco [cytosol] + CoA [cytosol] | several | - | GPAT2 | -
arm_HMR_0532: (arm) | 10,13,16,19-docosatetraenoyl-CoA + sn-glycerol-3-phosphate → pmet_HMR_0532 | cytosol | - | GPAM or GPAT3 or GPAT4 or GPAT2 | -
HMR_0532No1: (No1) | 0.0030259 prot_Q9HCL2 [extracellular] + pmet_HMR_0532 [cytosol] → 1-acylglycerol-3P-10,13,16,19-doco [cytosol] + CoA [cytosol] | several | - | GPAM | -
HMR_0532No2: (No2) | 0.0030259 prot_Q53EU6 [extracellular] + pmet_HMR_0532 [cytosol] → 1-acylglycerol-3P-10,13,16,19-doco [cytosol] + CoA [cytosol] | several | - | GPAT3 | -
HMR_0532No3: (No3) | 0.0030259 prot_Q86UL3 [extracellular] + pmet_HMR_0532 [cytosol] → 1-acylglycerol-3P-10,13,16,19-doco [cytosol] + CoA [cytosol] | several | - | GPAT4 | -
HMR_0532No4: (No4) | 0.0030259 prot_Q6NUI2 [extracellular] + pmet_HMR_0532 [cytosol] → 1-acylglycerol-3P-10,13,16,19-doco [cytosol] + CoA [cytosol] | several | - | GPAT2 | -
arm_HMR_0533: (arm) | 12,15,18,21-tetracosatetraenoyl-CoA + sn-glycerol-3-phosphate → pmet_HMR_0533 | cytosol | - | GPAM or GPAT3 or GPAT4 or GPAT2 | -
HMR_0533No1: (No1) | 0.0030259 prot_Q9HCL2 [extracellular] + pmet_HMR_0533 [cytosol] → 1-acylglycerol-3P-12,15,18,21-tetra [cytosol] + CoA [cytosol] | several | - | GPAM | -
HMR_0533No2: (No2) | 0.0030259 prot_Q53EU6 [extracellular] + pmet_HMR_0533 [cytosol] → 1-acylglycerol-3P-12,15,18,21-tetra [cytosol] + CoA [cytosol] | several | - | GPAT3 | -
HMR_0533No3: (No3) | 0.0030259 prot_Q86UL3 [extracellular] + pmet_HMR_0533 [cytosol] → 1-acylglycerol-3P-12,15,18,21-tetra [cytosol] + CoA [cytosol] | several | - | GPAT4 | -
HMR_0533No4: (No4) | 0.0030259 prot_Q6NUI2 [extracellular] + pmet_HMR_0533 [cytosol] → 1-acylglycerol-3P-12,15,18,21-tetra [cytosol] + CoA [cytosol] | several | - | GPAT2 | -
arm_HMR_0534: (arm) | linoleoyl-CoA + sn-glycerol-3-phosphate → pmet_HMR_0534 | cytosol | - | GPAM or GPAT3 or GPAT4 or GPAT2 | -
HMR_0534No1: (No1) | 0.0030259 prot_Q9HCL2 [extracellular] + pmet_HMR_0534 [cytosol] → 1-acylglycerol-3P-lin [cytosol] + CoA [cytosol] | several | - | GPAM | -
HMR_0534No2: (No2) | 0.0030259 prot_Q53EU6 [extracellular] + pmet_HMR_0534 [cytosol] → 1-acylglycerol-3P-lin [cytosol] + CoA [cytosol] | several | - | GPAT3 | -
HMR_0534No3: (No3) | 0.0030259 prot_Q86UL3 [extracellular] + pmet_HMR_0534 [cytosol] → 1-acylglycerol-3P-lin [cytosol] + CoA [cytosol] | several | - | GPAT4 | -
HMR_0534No4: (No4) | 0.0030259 prot_Q6NUI2 [extracellular] + pmet_HMR_0534 [cytosol] → 1-acylglycerol-3P-lin [cytosol] + CoA [cytosol] | several | - | GPAT2 | -
arm_HMR_0535: (arm) | gamma-linolenoyl-CoA + sn-glycerol-3-phosphate → pmet_HMR_0535 | cytosol | - | GPAM or GPAT3 or GPAT4 or GPAT2 | -
HMR_0535No1: (No1) | 0.0030259 prot_Q9HCL2 [extracellular] + pmet_HMR_0535 [cytosol] → 1-acylglycerol-3P-gamma-lin [cytosol] + CoA [cytosol] | several | - | GPAM | -
HMR_0535No2: (No2) | 0.0030259 prot_Q53EU6 [extracellular] + pmet_HMR_0535 [cytosol] → 1-acylglycerol-3P-gamma-lin [cytosol] + CoA [cytosol] | several | - | GPAT3 | -
HMR_0535No3: (No3) | 0.0030259 prot_Q86UL3 [extracellular] + pmet_HMR_0535 [cytosol] → 1-acylglycerol-3P-gamma-lin [cytosol] + CoA [cytosol] | several | - | GPAT4 | -
HMR_0535No4: (No4) | 0.0030259 prot_Q6NUI2 [extracellular] + pmet_HMR_0535 [cytosol] → 1-acylglycerol-3P-gamma-lin [cytosol] + CoA [cytosol] | several | - | GPAT2 | -
arm_HMR_0536: (arm) | dihomo-gamma-linolenoyl-CoA + sn-glycerol-3-phosphate → pmet_HMR_0536 | cytosol | - | GPAM or GPAT3 or GPAT4 or GPAT2 | -
HMR_0536No1: (No1) | 0.0030259 prot_Q9HCL2 [extracellular] + pmet_HMR_0536 [cytosol] → 1-acylglycerol-3P-dihomo-gamma [cytosol] + CoA [cytosol] | several | - | GPAM | -
HMR_0536No2: (No2) | 0.0030259 prot_Q53EU6 [extracellular] + pmet_HMR_0536 [cytosol] → 1-acylglycerol-3P-dihomo-gamma [cytosol] + CoA [cytosol] | several | - | GPAT3 | -
HMR_0536No3: (No3) | 0.0030259 prot_Q86UL3 [extracellular] + pmet_HMR_0536 [cytosol] → 1-acylglycerol-3P-dihomo-gamma [cytosol] + CoA [cytosol] | several | - | GPAT4 | -
HMR_0536No4: (No4) | 0.0030259 prot_Q6NUI2 [extracellular] + pmet_HMR_0536 [cytosol] → 1-acylglycerol-3P-dihomo-gamma [cytosol] + CoA [cytosol] | several | - | GPAT2 | -
arm_HMR_0537: (arm) | arachidonyl-CoA + sn-glycerol-3-phosphate → pmet_HMR_0537 | cytosol | - | GPAM or GPAT3 or GPAT4 or GPAT2 | -
HMR_0537No1: (No1) | 0.0030259 prot_Q9HCL2 [extracellular] + pmet_HMR_0537 [cytosol] → 1-acylglycerol-3P-arach [cytosol] + CoA [cytosol] | several | - | GPAM | -
HMR_0537No2: (No2) | 0.0030259 prot_Q53EU6 [extracellular] + pmet_HMR_0537 [cytosol] → 1-acylglycerol-3P-arach [cytosol] + CoA [cytosol] | several | - | GPAT3 | -
HMR_0537No3: (No3) | 0.0030259 prot_Q86UL3 [extracellular] + pmet_HMR_0537 [cytosol] → 1-acylglycerol-3P-arach [cytosol] + CoA [cytosol] | several | - | GPAT4 | -
HMR_0537No4: (No4) | 0.0030259 prot_Q6NUI2 [extracellular] + pmet_HMR_0537 [cytosol] → 1-acylglycerol-3P-arach [cytosol] + CoA [cytosol] | several | - | GPAT2 | -
arm_HMR_0538: (arm) | (7Z,10Z,13Z,16Z)-docosatetraenoyl-CoA + sn-glycerol-3-phosphate → pmet_HMR_0538 | cytosol | - | GPAM or GPAT3 or GPAT4 or GPAT2 | -
HMR_0538No1: (No1) | 0.0030259 prot_Q9HCL2 [extracellular] + pmet_HMR_0538 [cytosol] → 1-acylglycerol-3P-7,10,13,16-docosa [cytosol] + CoA [cytosol] | several | - | GPAM | -
HMR_0538No2: (No2) | 0.0030259 prot_Q53EU6 [extracellular] + pmet_HMR_0538 [cytosol] → 1-acylglycerol-3P-7,10,13,16-docosa [cytosol] + CoA [cytosol] | several | - | GPAT3 | -
HMR_0538No3: (No3) | 0.0030259 prot_Q86UL3 [extracellular] + pmet_HMR_0538 [cytosol] → 1-acylglycerol-3P-7,10,13,16-docosa [cytosol] + CoA [cytosol] | several | - | GPAT4 | -
HMR_0538No4: (No4) | 0.0030259 prot_Q6NUI2 [extracellular] + pmet_HMR_0538 [cytosol] → 1-acylglycerol-3P-7,10,13,16-docosa [cytosol] + CoA [cytosol] | several | - | GPAT2 | -
arm_HMR_0539: (arm) | (9Z,12Z,15Z,18Z)-tetracosatetraenoyl-CoA + sn-glycerol-3-phosphate → pmet_HMR_0539 | cytosol | - | GPAM or GPAT3 or GPAT4 or GPAT2 | -
HMR_0539No1: (No1) | 0.0030259 prot_Q9HCL2 [extracellular] + pmet_HMR_0539 [cytosol] → 1-acylglycerol-3P-9,12,15,18-tetraco [cytosol] + CoA [cytosol] | several | - | GPAM | -
HMR_0539No2: (No2) | 0.0030259 prot_Q53EU6 [extracellular] + pmet_HMR_0539 [cytosol] → 1-acylglycerol-3P-9,12,15,18-tetraco [cytosol] + CoA [cytosol] | several | - | GPAT3 | -
HMR_0539No3: (No3) | 0.0030259 prot_Q86UL3 [extracellular] + pmet_HMR_0539 [cytosol] → 1-acylglycerol-3P-9,12,15,18-tetraco [cytosol] + CoA [cytosol] | several | - | GPAT4 | -
HMR_0539No4: (No4) | 0.0030259 prot_Q6NUI2 [extracellular] + pmet_HMR_0539 [cytosol] → 1-acylglycerol-3P-9,12,15,18-tetraco [cytosol] + CoA [cytosol] | several | - | GPAT2 | -
arm_HMR_0540: (arm) | (6Z,9Z,12Z,15Z,18Z)-tetracosapentaenoyl-CoA + sn-glycerol-3-phosphate → pmet_HMR_0540 | cytosol | - | GPAM or GPAT3 or GPAT4 or GPAT2 | -
HMR_0540No1: (No1) | 0.0030259 prot_Q9HCL2 [extracellular] + pmet_HMR_0540 [cytosol] → 1-acylglycerol-3P-6,9,12,15,18-tetraco [cytosol] + CoA [cytosol] | several | - | GPAM | -
HMR_0540No2: (No2) | 0.0030259 prot_Q53EU6 [extracellular] + pmet_HMR_0540 [cytosol] → 1-acylglycerol-3P-6,9,12,15,18-tetraco [cytosol] + CoA [cytosol] | several | - | GPAT3 | -
HMR_0540No3: (No3) | 0.0030259 prot_Q86UL3 [extracellular] + pmet_HMR_0540 [cytosol] → 1-acylglycerol-3P-6,9,12,15,18-tetraco [cytosol] + CoA [cytosol] | several | - | GPAT4 | -
HMR_0540No4: (No4) | 0.0030259 prot_Q6NUI2 [extracellular] + pmet_HMR_0540 [cytosol] → 1-acylglycerol-3P-6,9,12,15,18-tetraco [cytosol] + CoA [cytosol] | several | - | GPAT2 | -
arm_HMR_0541: (arm) | (4Z,7Z,10Z,13Z,16Z)-docosapentaenoyl-CoA + sn-glycerol-3-phosphate → pmet_HMR_0541 | cytosol | - | GPAM or GPAT3 or GPAT4 or GPAT2 | -
HMR_0541No1: (No1) | 0.0030259 prot_Q9HCL2 [extracellular] + pmet_HMR_0541 [cytosol] → 1-acylglycerol-3P-4,7,10,13,16-docosa [cytosol] + CoA [cytosol] | several | - | GPAM | -
HMR_0541No2: (No2) | 0.0030259 prot_Q53EU6 [extracellular] + pmet_HMR_0541 [cytosol] → 1-acylglycerol-3P-4,7,10,13,16-docosa [cytosol] + CoA [cytosol] | several | - | GPAT3 | -
HMR_0541No3: (No3) | 0.0030259 prot_Q86UL3 [extracellular] + pmet_HMR_0541 [cytosol] → 1-acylglycerol-3P-4,7,10,13,16-docosa [cytosol] + CoA [cytosol] | several | - | GPAT4 | -
HMR_0541No4: (No4) | 0.0030259 prot_Q6NUI2 [extracellular] + pmet_HMR_0541 [cytosol] → 1-acylglycerol-3P-4,7,10,13,16-docosa [cytosol] + CoA [cytosol] | several | - | GPAT2 | -
arm_HMR_0542: (arm) | (11Z,14Z)-eicosadienoyl-CoA + sn-glycerol-3-phosphate → pmet_HMR_0542 | cytosol | - | GPAM or GPAT3 or GPAT4 or GPAT2 | -
HMR_0542No1: (No1) | 0.0030259 prot_Q9HCL2 [extracellular] + pmet_HMR_0542 [cytosol] → 1-acylglycerol-3P-11,14-eicosa [cytosol] + CoA [cytosol] | several | - | GPAM | -
HMR_0542No2: (No2) | 0.0030259 prot_Q53EU6 [extracellular] + pmet_HMR_0542 [cytosol] → 1-acylglycerol-3P-11,14-eicosa [cytosol] + CoA [cytosol] | several | - | GPAT3 | -
HMR_0542No3: (No3) | 0.0030259 prot_Q86UL3 [extracellular] + pmet_HMR_0542 [cytosol] → 1-acylglycerol-3P-11,14-eicosa [cytosol] + CoA [cytosol] | several | - | GPAT4 | -
HMR_0542No4: (No4) | 0.0030259 prot_Q6NUI2 [extracellular] + pmet_HMR_0542 [cytosol] → 1-acylglycerol-3P-11,14-eicosa [cytosol] + CoA [cytosol] | several | - | GPAT2 | -
arm_HMR_0543: (arm) | (13Z,16Z)-docosadienoyl-CoA + sn-glycerol-3-phosphate → pmet_HMR_0543 | cytosol | - | GPAM or GPAT3 or GPAT4 or GPAT2 | -
HMR_0543No1: (No1) | 0.0030259 prot_Q9HCL2 [extracellular] + pmet_HMR_0543 [cytosol] → 1-acylglycerol-3P-13,16-docosa [cytosol] + CoA [cytosol] | several | - | GPAM | -
HMR_0543No2: (No2) | 0.0030259 prot_Q53EU6 [extracellular] + pmet_HMR_0543 [cytosol] → 1-acylglycerol-3P-13,16-docosa [cytosol] + CoA [cytosol] | several | - | GPAT3 | -
HMR_0543No3: (No3) | 0.0030259 prot_Q86UL3 [extracellular] + pmet_HMR_0543 [cytosol] → 1-acylglycerol-3P-13,16-docosa [cytosol] + CoA [cytosol] | several | - | GPAT4 | -
HMR_0543No4: (No4) | 0.0030259 prot_Q6NUI2 [extracellular] + pmet_HMR_0543 [cytosol] → 1-acylglycerol-3P-13,16-docosa [cytosol] + CoA [cytosol] | several | - | GPAT2 | -
arm_HMR_0544: (arm) | 10,13,16-docosatrienoyl-CoA + sn-glycerol-3-phosphate → pmet_HMR_0544 | cytosol | - | GPAM or GPAT3 or GPAT4 or GPAT2 | -
HMR_0544No1: (No1) | 0.0030259 prot_Q9HCL2 [extracellular] + pmet_HMR_0544 [cytosol] → 1-acylglycerol-3P-10,13,16-docosa [cytosol] + CoA [cytosol] | several | - | GPAM | -
HMR_0544No2: (No2) | 0.0030259 prot_Q53EU6 [extracellular] + pmet_HMR_0544 [cytosol] → 1-acylglycerol-3P-10,13,16-docosa [cytosol] + CoA [cytosol] | several | - | GPAT3 | -
HMR_0544No3: (No3) | 0.0030259 prot_Q86UL3 [extracellular] + pmet_HMR_0544 [cytosol] → 1-acylglycerol-3P-10,13,16-docosa [cytosol] + CoA [cytosol] | several | - | GPAT4 | -
HMR_0544No4: (No4) | 0.0030259 prot_Q6NUI2 [extracellular] + pmet_HMR_0544 [cytosol] → 1-acylglycerol-3P-10,13,16-docosa [cytosol] + CoA [cytosol] | several | - | GPAT2 | -
HMR_0673No1: (No1) | 1-acylglycerol-LD-TG1 pool [cytosol] + ATP [cytosol] + 7.7809e-07 prot_Q53H12 [extracellular] → 1-acylglycerol-3P-LD-TG1 pool [cytosol] + ADP [cytosol] | several | - | AGK | -
arm_HMR_0588: (arm) | 1-acylglycerol-3P-LD-TG1 pool + acyl-CoA-LD-TG2 pool → pmet_HMR_0588 | cytosol | - | ABHD5 or AGPAT4 or MBOAT2 or AGPAT5 or AGPAT3 or AGPAT2 or MBOAT1 or LCLAT1 or AGPAT1 or ENSG00000206324 or ENSG00000226467 or ENSG00000227642 or ENSG00000228892 or ENSG00000235758 or ENSG00000236873 or ENSG00000284980 | -
HMR_0588No1: (No1) | pmet_HMR_0588 [cytosol] + 1.4172e-07 prot_Q8WTS1 [extracellular] → CoA [cytosol] + phosphatidate-LD-TAG pool [cytosol] | several | - | ABHD5 | -
arm_HMR_0596: (arm) | H2O + phosphatidate-LD-TAG pool → pmet_HMR_0596 | cytosol | - | PLPP1 or LPIN2 or PLPPR2 or PLPPR4 or PLPPR3 or LPIN3 or LPIN1 or PLPP2 or PLPP5 or PLPP3 or PLPP4 or ENSG00000282283 | -
HMR_0596No1: (No1) | 7.8468e-07 prot_O14494 [extracellular] + pmet_HMR_0596 [cytosol] → 1,2-diacylglycerol-LD-TAG pool [cytosol] + Pi [cytosol] | several | - | PLPP1 | -
HMR_0596No2: (No2) | 7.8468e-07 prot_Q92539 [extracellular] + pmet_HMR_0596 [cytosol] → 1,2-diacylglycerol-LD-TAG pool [cytosol] + Pi [cytosol] | several | - | LPIN2 | -
HMR_0596No3: (No3) | 7.8468e-07 prot_Q96GM1 [extracellular] + pmet_HMR_0596 [cytosol] → 1,2-diacylglycerol-LD-TAG pool [cytosol] + Pi [cytosol] | several | - | PLPPR2 | -
HMR_0596No4: (No4) | 7.8468e-07 prot_Q7Z2D5 [extracellular] + pmet_HMR_0596 [cytosol] → 1,2-diacylglycerol-LD-TAG pool [cytosol] + Pi [cytosol] | several | - | PLPPR4 | -
HMR_0596No5: (No5) | 7.8468e-07 prot_Q6T4P5 [extracellular] + pmet_HMR_0596 [cytosol] → 1,2-diacylglycerol-LD-TAG pool [cytosol] + Pi [cytosol] | several | - | PLPPR3 | -
HMR_0596No6: (No6) | 7.8468e-07 prot_Q9BQK8 [extracellular] + pmet_HMR_0596 [cytosol] → 1,2-diacylglycerol-LD-TAG pool [cytosol] + Pi [cytosol] | several | - | LPIN3 | -
HMR_0596No7: (No7) | 7.8468e-07 prot_Q14693 [extracellular] + pmet_HMR_0596 [cytosol] → 1,2-diacylglycerol-LD-TAG pool [cytosol] + Pi [cytosol] | several | - | LPIN1 | -
HMR_0596No8: (No8) | 7.8468e-07 prot_O43688 [extracellular] + pmet_HMR_0596 [cytosol] → 1,2-diacylglycerol-LD-TAG pool [cytosol] + Pi [cytosol] | several | - | PLPP2 | -
HMR_0596No9: (No9) | 7.8468e-07 prot_Q8NEB5 [extracellular] + pmet_HMR_0596 [cytosol] → 1,2-diacylglycerol-LD-TAG pool [cytosol] + Pi [cytosol] | several | - | PLPP5 | -
HMR_0596No10: (No10) | 7.8468e-07 prot_O14495 [extracellular] + pmet_HMR_0596 [cytosol] → 1,2-diacylglycerol-LD-TAG pool [cytosol] + Pi [cytosol] | several | - | PLPP3 | -
HMR_0596No11: (No11) | 7.8468e-07 prot_Q5VZY2 [extracellular] + pmet_HMR_0596 [cytosol] → 1,2-diacylglycerol-LD-TAG pool [cytosol] + Pi [cytosol] | several | - | PLPP4 | -
HMR_0588No2: (No2) | pmet_HMR_0588 [cytosol] + 1.4172e-07 prot_Q9NRZ5 [extracellular] → CoA [cytosol] + phosphatidate-LD-TAG pool [cytosol] | several | - | AGPAT4 | -
HMR_0588No3: (No3) | 1.4172e-07 prot_Q6ZWT7 [extracellular] + pmet_HMR_0588 [cytosol] → CoA [cytosol] + phosphatidate-LD-TAG pool [cytosol] | several | - | MBOAT2 | -
HMR_0588No4: (No4) | pmet_HMR_0588 [cytosol] + 1.4172e-07 prot_Q9NUQ2 [extracellular] → CoA [cytosol] + phosphatidate-LD-TAG pool [cytosol] | several | - | AGPAT5 | -
HMR_0588No5: (No5) | pmet_HMR_0588 [cytosol] + 1.4172e-07 prot_Q9NRZ7 [extracellular] → CoA [cytosol] + phosphatidate-LD-TAG pool [cytosol] | several | - | AGPAT3 | -
HMR_0588No6: (No6) | pmet_HMR_0588 [cytosol] + 1.4172e-07 prot_O15120 [extracellular] → CoA [cytosol] + phosphatidate-LD-TAG pool [cytosol] | several | - | AGPAT2 | -
HMR_0588No7: (No7) | 1.4172e-07 prot_Q6ZNC8 [extracellular] + pmet_HMR_0588 [cytosol] → CoA [cytosol] + phosphatidate-LD-TAG pool [cytosol] | several | - | MBOAT1 | -
HMR_0588No8: (No8) | 1.4172e-07 prot_Q6UWP7 [extracellular] + pmet_HMR_0588 [cytosol] → CoA [cytosol] + phosphatidate-LD-TAG pool [cytosol] | several | - | LCLAT1 | -
HMR_0588No9: (No9) | pmet_HMR_0588 [cytosol] + 1.4172e-07 prot_Q99943 [extracellular] → CoA [cytosol] + phosphatidate-LD-TAG pool [cytosol] | several | - | AGPAT1 | -
HMR_0674No1: (No1) | 1-acylglycerol-LD-PC pool [cytosol] + ATP [cytosol] + 7.7809e-07 prot_Q53H12 [extracellular] → 1-acylglycerol-3P-LD-PC pool [cytosol] + ADP [cytosol] + H+ [cytosol] | several | - | AGK | -
HMR_0675No1: (No1) | 1-acylglycerol-LD-PE pool [cytosol] + ATP [cytosol] + 7.7809e-07 prot_Q53H12 [extracellular] → 1-acylglycerol-3P-LD-PE pool [cytosol] + ADP [cytosol] + H+ [cytosol] | several | - | AGK | -
HMR_0676No1: (No1) | 1-acylglycerol-LD-PS pool [cytosol] + ATP [cytosol] + 7.7809e-07 prot_Q53H12 [extracellular] → 1-acylglycerol-3P-LD-PS pool [cytosol] + ADP [cytosol] + H+ [cytosol] | several | - | AGK | -
HMR_0677No1: (No1) | 1-acylglycerol-LD-PI pool [cytosol] + ATP [cytosol] + 7.7809e-07 prot_Q53H12 [extracellular] → 1-acylglycerol-3P-LD-PI pool [cytosol] + ADP [cytosol] + H+ [cytosol] | several | - | AGK | -
HMR_0678No1: (No1) | 1-acylglycerol-LD-SM pool [cytosol] + ATP [cytosol] + 7.7809e-07 prot_Q53H12 [extracellular] → 1-acylglycerol-3P-LD-SM pool [cytosol] + ADP [cytosol] + H+ [cytosol] | several | - | AGK | -
HMR_4296No1: (No1) | ethanolamine-phosphate [cytosol] + H2O [cytosol] + 0.001359 prot_Q8TBG4 [extracellular] → acetaldehyde [cytosol] + H+ [cytosol] + NH3 [cytosol] + Pi [cytosol] | several | - | ETNPPL | -
arm_HMR_5254: (arm) | H2O + PC-LD pool → pmet_HMR_5254 | lysosome | - | PLA2G10 or PLA2G3 or PLA2G4C or PLA2G4A or PLA2G2D or PLA2G12A or PLA2G5 or PLA2G12B or PLA2G2F or PLA2G4D or PLB1 or PLA2G4F or JMJD7-PLA2G4B or PLA2G1B or PLAAT3 or PLA2G6 or PLA2G2C or PLA2G4E or PLA2G2A or PLA2G2E or PLA2G4B or ENSG00000276870 | -
HMR_5254No1: (No1) | 1.3275e-08 prot_O15496 [extracellular] + pmet_HMR_5254 [lysosome] → 2-lysolecithin pool [lysosome] + fatty acid-LD-PC pool [lysosome] | several | - | PLA2G10 | -
HMR_5254No2: (No2) | 1.3275e-08 prot_Q9NZ20 [extracellular] + pmet_HMR_5254 [lysosome] → 2-lysolecithin pool [lysosome] + fatty acid-LD-PC pool [lysosome] | several | - | PLA2G3 | -
HMR_5254No3: (No3) | 1.3275e-08 prot_Q9UP65 [extracellular] + pmet_HMR_5254 [lysosome] → 2-lysolecithin pool [lysosome] + fatty acid-LD-PC pool [lysosome] | several | - | PLA2G4C | -
HMR_5254No4: (No4) | 1.3275e-08 prot_P47712 [extracellular] + pmet_HMR_5254 [lysosome] → 2-lysolecithin pool [lysosome] + fatty acid-LD-PC pool [lysosome] | several | - | PLA2G4A | -
HMR_5254No5: (No5) | 1.3275e-08 prot_Q9UNK4 [extracellular] + pmet_HMR_5254 [lysosome] → 2-lysolecithin pool [lysosome] + fatty acid-LD-PC pool [lysosome] | several | - | PLA2G2D | -
HMR_5254No6: (No6) | 1.3275e-08 prot_Q9BZM1 [extracellular] + pmet_HMR_5254 [lysosome] → 2-lysolecithin pool [lysosome] + fatty acid-LD-PC pool [lysosome] | several | - | PLA2G12A | -
HMR_5254No7: (No7) | 1.3275e-08 prot_P39877 [extracellular] + pmet_HMR_5254 [lysosome] → 2-lysolecithin pool [lysosome] + fatty acid-LD-PC pool [lysosome] | several | - | PLA2G5 | -
HMR_5254No8: (No8) | 0.00025253 prot_Q9BX93 [extracellular] + pmet_HMR_5254 [lysosome] → 2-lysolecithin pool [lysosome] + fatty acid-LD-PC pool [lysosome] | several | - | PLA2G12B | -
HMR_5254No9: (No9) | 1.3275e-08 prot_Q9BZM2 [extracellular] + pmet_HMR_5254 [lysosome] → 2-lysolecithin pool [lysosome] + fatty acid-LD-PC pool [lysosome] | several | - | PLA2G2F | -
HMR_5254No10: (No10) | 1.3275e-08 prot_Q86XP0 [extracellular] + pmet_HMR_5254 [lysosome] → 2-lysolecithin pool [lysosome] + fatty acid-LD-PC pool [lysosome] | several | - | PLA2G4D | -
HMR_5254No11: (No11) | 1.3275e-08 prot_Q6P1J6 [extracellular] + pmet_HMR_5254 [lysosome] → 2-lysolecithin pool [lysosome] + fatty acid-LD-PC pool [lysosome] | several | - | PLB1 | -
HMR_5254No12: (No12) | 1.3275e-08 prot_Q68DD2 [extracellular] + pmet_HMR_5254 [lysosome] → 2-lysolecithin pool [lysosome] + fatty acid-LD-PC pool [lysosome] | several | - | PLA2G4F | -
HMR_5254No13: (No13) | 1.3275e-08 prot_P04054 [extracellular] + pmet_HMR_5254 [lysosome] → 2-lysolecithin pool [lysosome] + fatty acid-LD-PC pool [lysosome] | several | - | PLA2G1B | -
HMR_5254No14: (No14) | 0.00025253 prot_P53816 [extracellular] + pmet_HMR_5254 [lysosome] → 2-lysolecithin pool [lysosome] + fatty acid-LD-PC pool [lysosome] | several | - | PLAAT3 | -
HMR_5254No15: (No15) | 1.3275e-08 prot_O60733 [extracellular] + pmet_HMR_5254 [lysosome] → 2-lysolecithin pool [lysosome] + fatty acid-LD-PC pool [lysosome] | several | - | PLA2G6 | -
HMR_5254No16: (No16) | 0.00025253 prot_Q5R387 [extracellular] + pmet_HMR_5254 [lysosome] → 2-lysolecithin pool [lysosome] + fatty acid-LD-PC pool [lysosome] | several | - | PLA2G2C | -
HMR_5254No17: (No17) | 1.3275e-08 prot_Q3MJ16 [extracellular] + pmet_HMR_5254 [lysosome] → 2-lysolecithin pool [lysosome] + fatty acid-LD-PC pool [lysosome] | several | - | PLA2G4E | -
HMR_5254No18: (No18) | 1.3275e-08 prot_P14555 [extracellular] + pmet_HMR_5254 [lysosome] → 2-lysolecithin pool [lysosome] + fatty acid-LD-PC pool [lysosome] | several | - | PLA2G2A | -
HMR_5254No19: (No19) | 1.3275e-08 prot_Q9NZK7 [extracellular] + pmet_HMR_5254 [lysosome] → 2-lysolecithin pool [lysosome] + fatty acid-LD-PC pool [lysosome] | several | - | PLA2G2E | -
HMR_5254No20: (No20) | 1.3275e-08 prot_P0C869 [extracellular] + pmet_HMR_5254 [lysosome] → 2-lysolecithin pool [lysosome] + fatty acid-LD-PC pool [lysosome] | several | - | PLA2G4B | -
arm_HMR_7599: (arm) | 1-alkyl-2-acylglycerol + CDP-ethanolamine → pmet_HMR_7599 | cytosol | - | CEPT1 or SELENOI | -
HMR_7599No1: (No1) | pmet_HMR_7599 [cytosol] + 0.0046975 prot_Q9Y6K0 [extracellular] → 1-alkyl-2-acylglycerophosphoethanolamine [cytosol] + CMP [cytosol] | several | - | CEPT1 | -
HMR_7599No2: (No2) | pmet_HMR_7599 [cytosol] + 0.0046975 prot_Q9C0D9 [extracellular] → 1-alkyl-2-acylglycerophosphoethanolamine [cytosol] + CMP [cytosol] | several | - | SELENOI | -
arm_HMR_0453: (arm) | glyceraldehyde + H+ + NADPH → pmet_HMR_0453 | cytosol | - | AKR1B1 or AKR1A1 or ADH6 or ADH1A or ADH7 or ADH1B or ADH5 or AKR1B10 or ADH4 or ADH1C | -
HMR_0453No1: (No1) | 1.9425e-06 prot_P15121 [extracellular] + pmet_HMR_0453 [cytosol] → glycerol [cytosol] + NADP+ [cytosol] | several | - | AKR1B1 | -
arm_HMR_0453_REV: (reversible) (arm) | glycerol + NADP+ → pmet_HMR_0453_REV | cytosol | - | AKR1B1 or AKR1A1 or ADH6 or ADH1A or ADH7 or ADH1B or ADH5 or AKR1B10 or ADH4 or ADH1C | -
HMR_0453_REVNo1: (reversible) (No1) | 1.9425e-06 prot_P15121 [extracellular] + pmet_HMR_0453_REV [cytosol] → glyceraldehyde [cytosol] + H+ [cytosol] + NADPH [cytosol] | several | - | AKR1B1 | -
arm_HMR_0456: (arm) | glyceraldehyde + H2O + NAD+ → pmet_HMR_0456 | cytosol | - | ALDH3A2 or ALDH2 or ALDH1B1 or ALDH9A1 or ALDH7A1 | -
HMR_0456No1: (No1) | 7.9365e-05 prot_P51648 [extracellular] + pmet_HMR_0456 [cytosol] → glycerate [cytosol] + 2 H+ [cytosol] + NADH [cytosol] | several | - | ALDH3A2 | -
HMR_0456No2: (No2) | 7.9365e-05 prot_P05091 [extracellular] + pmet_HMR_0456 [cytosol] → glycerate [cytosol] + 2 H+ [cytosol] + NADH [cytosol] | several | - | ALDH2 | -
HMR_0456No3: (No3) | 7.9365e-05 prot_P30837 [extracellular] + pmet_HMR_0456 [cytosol] → glycerate [cytosol] + 2 H+ [cytosol] + NADH [cytosol] | several | - | ALDH1B1 | -
HMR_0456No4: (No4) | 7.9365e-05 prot_P49189 [extracellular] + pmet_HMR_0456 [cytosol] → glycerate [cytosol] + 2 H+ [cytosol] + NADH [cytosol] | several | - | ALDH9A1 | -
HMR_0456No5: (No5) | 7.9365e-05 prot_P49419 [extracellular] + pmet_HMR_0456 [cytosol] → glycerate [cytosol] + 2 H+ [cytosol] + NADH [cytosol] | several | - | ALDH7A1 | -
HMR_0453_REVNo2: (reversible) (No2) | 0.0098155 prot_P14550 [extracellular] + pmet_HMR_0453_REV [cytosol] → glyceraldehyde [cytosol] + H+ [cytosol] + NADPH [cytosol] | several | - | AKR1A1 | -
HMR_0453_REVNo3: (reversible) (No3) | 9.812e-07 prot_P28332 [extracellular] + pmet_HMR_0453_REV [cytosol] → glyceraldehyde [cytosol] + H+ [cytosol] + NADPH [cytosol] | several | - | ADH6 | -
HMR_0453_REVNo4: (reversible) (No4) | 9.812e-07 prot_P07327 [extracellular] + pmet_HMR_0453_REV [cytosol] → glyceraldehyde [cytosol] + H+ [cytosol] + NADPH [cytosol] | several | - | ADH1A | -
HMR_0453_REVNo5: (reversible) (No5) | 9.812e-07 prot_P40394 [extracellular] + pmet_HMR_0453_REV [cytosol] → glyceraldehyde [cytosol] + H+ [cytosol] + NADPH [cytosol] | several | - | ADH7 | -
HMR_0453_REVNo6: (reversible) (No6) | 9.812e-07 prot_P00325 [extracellular] + pmet_HMR_0453_REV [cytosol] → glyceraldehyde [cytosol] + H+ [cytosol] + NADPH [cytosol] | several | - | ADH1B | -
HMR_0453_REVNo7: (reversible) (No7) | 9.812e-07 prot_P11766 [extracellular] + pmet_HMR_0453_REV [cytosol] → glyceraldehyde [cytosol] + H+ [cytosol] + NADPH [cytosol] | several | - | ADH5 | -
HMR_0453_REVNo8: (reversible) (No8) | 1.1067e-06 prot_O60218 [extracellular] + pmet_HMR_0453_REV [cytosol] → glyceraldehyde [cytosol] + H+ [cytosol] + NADPH [cytosol] | several | - | AKR1B10 | -
HMR_0453_REVNo9: (reversible) (No9) | 9.812e-07 prot_P08319 [extracellular] + pmet_HMR_0453_REV [cytosol] → glyceraldehyde [cytosol] + H+ [cytosol] + NADPH [cytosol] | several | - | ADH4 | -
HMR_0453_REVNo10: (reversible) (No10) | 9.812e-07 prot_P00326 [extracellular] + pmet_HMR_0453_REV [cytosol] → glyceraldehyde [cytosol] + H+ [cytosol] + NADPH [cytosol] | several | - | ADH1C | -
HMR_0453No2: (No2) | 4.2735e-05 prot_P14550 [extracellular] + pmet_HMR_0453 [cytosol] → glycerol [cytosol] + NADP+ [cytosol] | several | - | AKR1A1 | -
HMR_0453No3: (No3) | 5.7774e-08 prot_P28332 [extracellular] + pmet_HMR_0453 [cytosol] → glycerol [cytosol] + NADP+ [cytosol] | several | - | ADH6 | -
HMR_0453No4: (No4) | 5.7774e-08 prot_P07327 [extracellular] + pmet_HMR_0453 [cytosol] → glycerol [cytosol] + NADP+ [cytosol] | several | - | ADH1A | -
HMR_0453No5: (No5) | 5.7774e-08 prot_P40394 [extracellular] + pmet_HMR_0453 [cytosol] → glycerol [cytosol] + NADP+ [cytosol] | several | - | ADH7 | -
HMR_0453No6: (No6) | 5.7774e-08 prot_P00325 [extracellular] + pmet_HMR_0453 [cytosol] → glycerol [cytosol] + NADP+ [cytosol] | several | - | ADH1B | -
HMR_0453No7: (No7) | 5.7774e-08 prot_P11766 [extracellular] + pmet_HMR_0453 [cytosol] → glycerol [cytosol] + NADP+ [cytosol] | several | - | ADH5 | -
HMR_0453No8: (No8) | 1.5518e-06 prot_O60218 [extracellular] + pmet_HMR_0453 [cytosol] → glycerol [cytosol] + NADP+ [cytosol] | several | - | AKR1B10 | -
HMR_0453No9: (No9) | 5.7774e-08 prot_P08319 [extracellular] + pmet_HMR_0453 [cytosol] → glycerol [cytosol] + NADP+ [cytosol] | several | - | ADH4 | -
HMR_0453No10: (No10) | 5.7774e-08 prot_P00326 [extracellular] + pmet_HMR_0453 [cytosol] → glycerol [cytosol] + NADP+ [cytosol] | several | - | ADH1C | -
arm_HMR_4390: (arm) | DHAP + H2O → pmet_HMR_4390 | extracellular | - | ALPL or ALPP or ALPG or ALPI | -
HMR_4390No1: (No1) | pmet_HMR_4390 + 2.8607e-07 prot_P05186 → glycerone + Pi | extracellular | - | ALPL | -
arm_HMR_4390_REV: (reversible) (arm) | glycerone + Pi → pmet_HMR_4390_REV | extracellular | - | ALPL or ALPP or ALPG or ALPI | -
HMR_4390_REVNo1: (reversible) (No1) | 2.8607e-07 prot_P05186 + pmet_HMR_4390_REV → DHAP + H2O | extracellular | - | ALPL | -
HMR_4390_REVNo2: (reversible) (No2) | 2.8607e-07 prot_P05187 + pmet_HMR_4390_REV → DHAP + H2O | extracellular | - | ALPP | -
HMR_4390_REVNo3: (reversible) (No3) | 2.8607e-07 prot_P10696 + pmet_HMR_4390_REV → DHAP + H2O | extracellular | - | ALPG | -
HMR_4390_REVNo4: (reversible) (No4) | 2.8607e-07 prot_P09923 + pmet_HMR_4390_REV → DHAP + H2O | extracellular | - | ALPI | -
HMR_4390No2: (No2) | pmet_HMR_4390 + 2.8607e-07 prot_P05187 → glycerone + Pi | extracellular | - | ALPP | -
HMR_4390No3: (No3) | pmet_HMR_4390 + 2.8607e-07 prot_P10696 → glycerone + Pi | extracellular | - | ALPG | -
HMR_4390No4: (No4) | pmet_HMR_4390 + 2.8607e-07 prot_P09923 → glycerone + Pi | extracellular | - | ALPI | -